One subsystem of AGORA2 Escherichia coli EC4402, a genome-scale metabolic model of Escherichia coli EC4402, version 2.01: 21 reactions and 32 genes.

1. aspartate kinase, irreversible
   L-aspartate + ATP -> 4-Phospho-L-aspartate + ADP  (cytosol)
   Genes: 1005530.3.4731.peg or 1005530.3.4812.peg or 1005530.3.5199.peg

2. aspartate-semialdehyde dehydrogenase, EC 1.2.1.11
   L-Aspartate 4-semialdehyde + NADP+ + phosphate <-> 4-Phospho-L-aspartate + H+ + NADPH  (cytosol)
   Genes: 1005530.3.4137_2.peg

3. choline dehydrogenase, EC 1.1.1.-, 1.1.1.1
   Choline + NAD+ -> betaine aldehyde + H+ + NADH  (cytosol)
   Genes: ECEC4402_RS02560 or (ECEC4402_RS02665 or ECEC4402_RS09485 or ECEC4402_RS28150 or ECEC4402_RS11110 or ECEC4402_RS24175)

4. betaine-aldehyde dehydrogenase, EC 1.2.1.8
   betaine aldehyde + H2O + NAD+ -> glycine betaine + 2 H+ + NADH  (cytosol)
   Genes: ECEC4402_RS02565

5. betaine-aldehyde dehydrogenase, EC 1.2.1.8
   betaine aldehyde + H2O + NADP+ -> glycine betaine + 2 H+ + NADPH  (cytosol)
   Genes: ECEC4402_RS02565

6. homoserine dehydrogenase (NADH), EC 1.1.1.3
   L-homoserine + NAD+ <-> L-Aspartate 4-semialdehyde + H+ + NADH  (cytosol)
   Genes: 1005530.3.4731_1.peg or 1005530.3.5199_1.peg

7. homoserine dehydrogenase (NADPH), EC 1.1.1.3
   L-homoserine + NADP+ <-> L-Aspartate 4-semialdehyde + H+ + NADPH  (cytosol)
   Genes: 1005530.3.4731.peg or 1005530.3.5199.peg

8. homoserine kinase, EC 2.7.1.39
   ATP + L-homoserine -> ADP + H+ + O-phosphonato-L-homoserine(2-)  (cytosol)
   Genes: 1005530.3.5200_6.peg

9. Threonine Synthase, EC 4.2.3.1
   H2O + O-phosphonato-L-homoserine(2-) -> phosphate + L-threonine  (cytosol)
   Genes: 1005530.3.5201.peg

10. Threonine aldolase
   L-threonine -> Acetaldehyde + Glycine  (cytosol)
   Genes: 1005530.3.1050.peg

11. glycine-cleavage complex, EC 1.4.4.2
   Glycine + H+ + Lipoylprotein -> S-Aminomethyldihydrolipoylprotein + CO2  (cytosol)
   Genes: ECEC4402_RS20470

12. glycine cleavage complex, EC 2.1.2.10
   S-Aminomethyldihydrolipoylprotein + 5,6,7,8-Tetrahydrofolate -> Dihydrolipolprotein + 5,10-Methylenetetrahydrofolate + Ammonium  (cytosol)
   Genes: (ECEC4402_RS20475 and ECEC4402_RS20480) or (WP_001028610.1 or ECEC4402_RS18325)

13. glycine-cleavage complex, EC 1.8.1.4
   Dihydrolipolprotein + NAD+ -> H+ + Lipoylprotein + NADH  (cytosol)
   Genes: ECEC4402_RS01225 or (ECEC4402_RS20475 and ECEC4402_RS20470) or (unknown gene and ECEC4402_RS20475 and unknown gene)

14. Glycine Hydroxymethyltransferase, Reversible, EC 2.1.2.1
   L-serine + 5,6,7,8-Tetrahydrofolate <-> Glycine + H2O + 5,10-Methylenetetrahydrofolate  (cytosol)
   Genes: 1005530.3.3276.peg

15. glycine C-acetyltransferase, EC 2.3.1.29
   Acetyl-CoA + Glycine <-> L-2-amino-3-oxobutanoic acid + CoA  (cytosol)
   Genes: 1005530.3.4371_4.peg

16. L-threonine dehydrogenase, EC 1.1.1.103
   NAD+ + L-threonine -> L-2-amino-3-oxobutanoic acid + H+ + NADH  (cytosol)
   Genes: 1005530.3.4370.peg

17. L-Threonine Deaminase, EC 4.3.1.19
   L-threonine -> 2-Oxobutanoate + Ammonium  (cytosol)
   Genes: 1005530.3.3844_2.peg or 1005530.3.4557_3.peg

18. O-carbamoyl-L-serine ammonia-lyase (decarboxylating; pyruvate-forming)
   H2O + H+ + O-Carbamoyl-L-serine <-> CO2 + 2 Ammonium + Pyruvate  (cytosol)
   Genes: WP_000626399.1

19. Phosphoserine Transaminase, EC 2.6.1.52
   3-phosphonatooxypyruvate(3-) + L-glutamate -> 2-Oxoglutarate + O-Phospho-L-serine  (cytosol)
   Genes: 1005530.3.1094_2.peg

20. Phosphoserine Phosphatase (L-Serine), EC 3.1.3.3
   H2O + O-Phospho-L-serine -> phosphate + L-serine  (cytosol)
   Genes: 1005530.3.5183_4.peg

21. d_Serine deaminase, EC 4.3.1.18
   D-serine -> Ammonium + Pyruvate  (cytosol)
   Genes: WP_000426437.1 or ECEC4402_RS17685

Genes: 1005530.3.4137_2.peg, 1005530.3.4731.peg, 1005530.3.4812.peg, 1005530.3.5199.peg, ECEC4402_RS02565, ECEC4402_RS02560, ECEC4402_RS02665, ECEC4402_RS09485, ECEC4402_RS28150, ECEC4402_RS11110, ECEC4402_RS24175, ECEC4402_RS20470, ECEC4402_RS20475, ECEC4402_RS20480, WP_001028610.1, ECEC4402_RS18325, ECEC4402_RS01225, 1005530.3.3276.peg, 1005530.3.4371_4.peg, 1005530.3.4731_1.peg, 1005530.3.5199_1.peg, 1005530.3.5200_6.peg, WP_000626399.1, 1005530.3.1094_2.peg, 1005530.3.5183_4.peg, WP_000426437.1, ECEC4402_RS17685, 1005530.3.1050.peg, 1005530.3.4370.peg, 1005530.3.3844_2.peg, 1005530.3.4557_3.peg, 1005530.3.5201.peg

Subsystem: Glycine, serine, alanine, and threonine metabolism